A KEGG organism pathway
Organism: Streptococcus sp. VT 162 (Prokaryotes > Bacteria > Bacilli > Streptococcus)
Derived from the reference map by orthology, which does not show that the pathway is active here.

Reactions
1-Acyl-sn-glycerol 3-phosphate => Phosphatidate. Phosphatidate + CoA <=> 1-Acyl-sn-glycerol 3-phosphate + Acyl-CoA (R02241, EC 2.3.1.51). Catalysed by 1-acyl-sn-glycerol-3-phosphate acyltransferase: V470_02720.
Glycerol => sn-Glycerol 3-phosphate. ATP + Glycerol <=> ADP + sn-Glycerol 3-phosphate (R00847, EC 2.7.1.30). Catalysed by glycerol kinase: glpK (V470_09535).
Acyl phosphate + sn-Glycerol 3-phosphate => 1-Acyl-sn-glycerol 3-phosphate. Acyl phosphate + sn-Glycerol 3-phosphate <=> 1-Acyl-sn-glycerol 3-phosphate + Orthophosphate (R12241, EC 2.3.1.275). Catalysed by acyl phosphate:glycerol-3-phosphate acyltransferase: V470_03765.
Digalactosyl-diacylglycerol => 1,2-Diacyl-3-beta-D-galactosyl-sn-glycerol. Digalactosyl-diacylglycerol + H2O <=> 1,2-Diacyl-3-beta-D-galactosyl-sn-glycerol + D-Galactose (R04470, EC 3.2.1.22). Catalysed by alpha-galactosidase: V470_01905.
1,2-Diacyl-sn-glycerol => 1,2-Diacyl-3-alpha-D-glucosyl-sn-glycerol. UDP-glucose + 1,2-Diacyl-sn-glycerol <=> UDP + 1,2-Diacyl-3-alpha-D-glucosyl-sn-glycerol (R10850, EC 2.4.1.337). Catalysed by 1,2-diacylglycerol 3-alpha-glucosyltransferase: V470_05405.
D-Glycerate => 2-Phospho-D-glycerate. D-Glycerate + ATP <=> 2-Phospho-D-glycerate + ADP (R08572, EC 2.7.1.165). Catalysed by glycerate 2-kinase: V470_04465.
Acyl-[acyl-carrier protein] => Acyl phosphate. Acyl-[acyl-carrier protein] + Orthophosphate <=> Acyl phosphate + Acyl-carrier protein (R12240, EC 2.3.1.274). Catalysed by phosphate acyltransferase: V470_00180.

The pathway described above: Glycerolipid metabolism - Streptococcus sp. VT 162
KEGG pathway stv00561
Class: Metabolism > Lipid metabolism
